Pyruvate metabolism in Rhodospirillum photometricum DSM 122
Subsystem of Path2Models BMID000000140490, a genome-scale metabolic model of Rhodospirillum photometricum DSM 122. It holds 33 reactions and 42 genes.
The model assigns no subsystems; reactions are grouped by the KEGG pathway of their KEGG reaction, so a group may be only a fragment of its pathway. Arrows are two-way because the pipeline did not curate directions.

reaction | equation | compartment | EC | gene rule | PMID
Acetyl-CoA:acetyl-CoA C-acetyltransferase | CoA + acetoacetyl-CoA(4-) ⇌ 2 acetyl-CoA(4-) | intracellular | 2.3.1.16, 2.3.1.9 | RSPPHO_00160 or RSPPHO_00502 or RSPPHO_02420 | -
acetyl-CoA:3-methyl-2-oxobutanoate C-acetyltransferase (thioester-hydrolysing, carboxymethyl-forming) | H2O + acetyl-CoA(4-) + 3-methyl-2-oxobutanoate ⇌ H(+) + CoA + (2S)-2-isopropylmalate(2-) | intracellular | 2.3.3.13, 4.1.3.12 | RSPPHO_01762 or RSPPHO_01938 or RSPPHO_03122 | -
acetyl-CoA:2-oxoglutarate C-acetyltransferase (thioester-hydrolysing, carboxymethyl forming) | H2O + 2-oxoglutarate + acetyl-CoA(4-) ⇌ H(+) + (2R)-homocitrate + CoA | intracellular | 2.3.3.14, 4.1.3.21 | RSPPHO_01122 | -
acetyl adenylate:CoA acetyltransferase | H(+) + AMP + acetyl-CoA(4-) ⇌ CoA + acetyl AMP | intracellular | 6.2.1.1 | RSPPHO_01840 or RSPPHO_02501 | -
ATP:acetate adenylyltransferase | H(+) + acetate + ATP ⇌ diphosphate(3-) + acetyl AMP | intracellular | 6.2.1.1 | RSPPHO_01840 or RSPPHO_02501 | -
ATP:pyruvate,phosphate phosphotransferase | pyruvate + ATP + phosphate ⇌ H(+) + diphosphate(3-) + AMP + phosphoenolpyruvate | intracellular | 2.7.9.1 | RSPPHO_01903 | -
ATP:pyruvate 2-O-phosphotransferase | pyruvate + ATP ⇌ H(+) + ADP + phosphoenolpyruvate | intracellular | 2.7.1.40 | RSPPHO_01330 | -
GTP:oxaloacetate carboxy-lyase (adding GTP;phosphoenolpyruvate-forming) | H(+) + oxaloacetate + GTP ⇌ CO(2) + GDP(2-) + phosphoenolpyruvate | intracellular | 4.1.1.32 | RSPPHO_00347 or RSPPHO_02107 | -
pyruvate:thiamin diphosphate acetaldehydetransferase (decarboxylating) | H(+) + H(+) + pyruvate + Thiamine diphosphate ⇌ CO(2) + 2-Hydroxyethyl-ThPP | intracellular | 1.2.4.1, 2.2.1.6, 4.1.1.1 | RSPPHO_00212 or RSPPHO_00213 or RSPPHO_00840 or RSPPHO_01278 or RSPPHO_01279 or RSPPHO_02123 or RSPPHO_02150 | -
R03270 | H(+) + [Dihydrolipoyllysine-residue acetyltransferase] S-acetyldihydrolipoyllysine + Thiamine diphosphate ⇌ 2-Hydroxyethyl-ThPP + Enzyme N6-(lipoyl)lysine | intracellular | 1.2.4.1 | RSPPHO_00212 or RSPPHO_00213 or RSPPHO_02123 or RSPPHO_02150 | -
enzyme N6-(dihydrolipoyl)lysine:NAD+ oxidoreductase | H(+) + NADH(2-) + Enzyme N6-(lipoyl)lysine ⇌ dihydrolipoylprotein + NAD(+) | intracellular | 1.8.1.4 | RSPPHO_02123 or RSPPHO_02150 or RSPPHO_01888 or RSPPHO_02122 or RSPPHO_02556 or RSPPHO_02557 or RSPPHO_00212 or RSPPHO_00213 | -
acetyl-CoA:enzyme N6-(dihydrolipoyl)lysine S-acetyltransferase | dihydrolipoylprotein + acetyl-CoA(4-) ⇌ CoA + [Dihydrolipoyllysine-residue acetyltransferase] S-acetyldihydrolipoyllysine | intracellular | 2.3.1.12 | RSPPHO_00212 or RSPPHO_00213 or RSPPHO_02123 or RSPPHO_02150 | -
(S)-malate:NAD+ oxidoreductase | H(+) + NADH(2-) + oxaloacetate ⇌ NAD(+) + (S)-malate | intracellular | 1.1.1.299, 1.1.1.37, 1.1.1.38 | RSPPHO_02650 | -
(S)-malate hydro-lyase (fumarate-forming) | H2O + fumarate(2-) ⇌ (S)-malate | intracellular | 4.2.1.2 | RSPPHO_02900 | -
(S)-Malate:NADP+ oxidoreductase(oxaloacetate-decarboxylating) | CO(2) + pyruvate + NADPH ⇌ NADP(+) + (S)-malate | intracellular | 1.1.1.38, 1.1.1.39, 1.1.1.40, 4.1.1.3 | RSPPHO_00296 | -
(S)-malate:NAD+ oxidoreductase (decarboxylating) | NAD(+) + (S)-malate ⇌ NADH(2-) + CO(2) + pyruvate | intracellular | 1.1.1.38, 1.1.1.39, 1.1.1.40, 4.1.1.3 | RSPPHO_00296 | -
ITP:oxaloacetate carboxy-lyase (adding ITP; phosphoenolpyruvate-forming) | H(+) + CO(2) + phosphoenolpyruvate + IDP ⇌ ITP(3-) + oxaloacetate | intracellular | 4.1.1.32, 4.1.1.49 | RSPPHO_00347 or RSPPHO_02107 | -
Pyruvate:carbon-dioxide ligase (ADP-forming) | pyruvate + ATP + bicarbonate ⇌ H(+) + oxaloacetate + ADP + phosphate | intracellular | 6.4.1.1 | RSPPHO_03092 or RSPPHO_02675 | -
phosphate:oxaloacetate carboxy-lyase (adding phosphate;phosphoenolpyruvate-forming) | H(+) + oxaloacetate + phosphate ⇌ CO(2) + H2O + phosphoenolpyruvate | intracellular | 4.1.1.31 | RSPPHO_02107 or RSPPHO_00347 | -
oxaloacetate carboxy-lyase (pyruvate-forming) | H(+) + oxaloacetate ⇌ CO(2) + pyruvate | intracellular | 1.1.1.38, 1.1.1.40, 4.1.1.-, 4.1.1.3 | RSPPHO_02675 or RSPPHO_03092 | -
pyruvate:ferredoxin 2-oxidoreductase (CoA-acetylating) | H(+) + CO(2) + reduced ferredoxin + acetyl-CoA(4-) ⇌ CoA + oxidized ferredoxin + pyruvate | intracellular | 1.2.7.-, 1.2.7.1 | RSPPHO_00212 or RSPPHO_00213 or RSPPHO_02123 or RSPPHO_02150 or RSPPHO_02736 | -
NTP:pyruvate O2-phosphotransferase | pyruvate + ribonucleoside triphosphate ⇌ ribonucleoside diphosphate + phosphoenolpyruvate | intracellular | 2.7.1.40 | RSPPHO_01330 | -
ATP:oxaloacetate carboxy-lyase (transphosphorylating;phosphoenolpyruvate-forming) | CO(2) + ADP + phosphoenolpyruvate ⇌ ATP + oxaloacetate | intracellular | 4.1.1.49 | RSPPHO_00347 or RSPPHO_02107 | -
(S)-malate:NADP+ oxidoreductase | H(+) + oxaloacetate + NADPH ⇌ NADP(+) + (S)-malate | intracellular | 1.1.1.299, 1.1.1.82 | RSPPHO_02650 | -
ATP:pyruvate,water phosphotransferase | H2O + pyruvate + ATP ⇌ 2 H(+) + AMP + phosphoenolpyruvate + phosphate | intracellular | 2.7.9.2 | RSPPHO_01330 | -
(R)-Lactate:ferricytochrome-c 2-oxidoreductase | 2 H(+) + pyruvate + 2 ferrocytochrome c ⇌ 2 ferricytochrome c + (R)-lactate | intracellular | 1.1.2.4 | RSPPHO_01578 | -
(R)-S-Lactoylglutathione hydrolase | H(+) + (R)-lactate + glutathione ⇌ (R)-S-lactoylglutathionate(1-) + H2O | intracellular | 3.1.2.6 | RSPPHO_03039 | -
(R)-S-Lactoylglutathione methylglyoxal-lyase (isomerizing) | methylglyoxal + glutathione ⇌ (R)-S-lactoylglutathionate(1-) | intracellular | 4.4.1.5 | RSPPHO_01329 | -
Acetyl-CoA:formate C-acetyltransferase | CoA + pyruvate ⇌ acetyl-CoA(4-) + formate | intracellular | 1.97.1.4, 2.3.1.54 | RSPPHO_00212 or RSPPHO_00213 or RSPPHO_02123 or RSPPHO_02150 | -
Acetyl-CoA:carbon-dioxide ligase (ADP-forming) | H(+) + malonyl-CoA(5-) + ADP + phosphate ⇌ acetyl-CoA(4-) + ATP + bicarbonate | intracellular | 6.4.1.2 | RSPPHO_00106 or RSPPHO_00975 or RSPPHO_00976 or RSPPHO_02317 | -
Acetate:CoA ligase (ADP-forming) | CoA + acetate + ATP ⇌ acetyl-CoA(4-) + ADP + phosphate | intracellular | 6.2.1.13 | RSPPHO_01840 or RSPPHO_02501 | -
Acetyl phosphate phosphohydrolase | H2O + acetyl phosphate(2-) ⇌ H(+) + acetate + phosphate | intracellular | 3.6.1.7 | RSPPHO_01273 | -
Succinate:ubiquinone oxidoreductase | succinate(2-) + Ubiquinone ⇌ Ubiquinol + fumarate(2-) | intracellular | 1.3.5.1 | RSPPHO_02510 or RSPPHO_02511 or RSPPHO_02512 or RSPPHO_02513 | -

Genes: RSPPHO_00212, RSPPHO_00213, RSPPHO_00840, RSPPHO_01278, RSPPHO_01279, RSPPHO_02123, RSPPHO_02150, RSPPHO_01330, RSPPHO_01888, RSPPHO_02122, RSPPHO_02556, RSPPHO_02557, RSPPHO_00347, RSPPHO_02107, RSPPHO_02900, RSPPHO_02650, RSPPHO_03092, RSPPHO_02675, RSPPHO_00160, RSPPHO_00502, RSPPHO_02420, RSPPHO_01762, RSPPHO_01938, RSPPHO_03122, RSPPHO_01122, RSPPHO_01903, RSPPHO_01329, RSPPHO_01578, RSPPHO_03039, RSPPHO_00296, RSPPHO_01840, RSPPHO_02501, RSPPHO_00106, RSPPHO_00975, RSPPHO_00976, RSPPHO_02317, RSPPHO_01273, RSPPHO_02736, RSPPHO_02510, RSPPHO_02511, RSPPHO_02512, RSPPHO_02513